Lipoic acid metabolism - Salmonella enterica subsp. enterica serovar Gallinarum 287/91
KEGG pathway seg00785
Organism: Salmonella enterica subsp. enterica serovar Gallinarum 287/91 (Prokaryotes > Bacteria > Enterobacteria > Salmonella)
The steps and any description are KEGG's general ones. This genome's genes are matched to them by orthology.
Class: Metabolism > Metabolism of cofactors and vitamins

Pyruvate oxidation, pyruvate => acetyl-CoA (module M00307, complete in this genome):
1. Pyruvate + Thiamin diphosphate => 2-(alpha-Hydroxyethyl)thiamine diphosphate. Pyruvate + Thiamin diphosphate <=> 2-(alpha-Hydroxyethyl)thiamine diphosphate + CO2 (R00014, EC 1.2.4.1). Catalysed by pyruvate dehydrogenase E1 component: aceE (SG0154).
2. 2-(alpha-Hydroxyethyl)thiamine diphosphate + Enzyme N6-(lipoyl)lysine <=> [Dihydrolipoyllysine-residue acetyltransferase] S-acetyldihydrolipoyllysine + Thiamin diphosphate (R03270, EC 1.2.4.1). Catalysed by pyruvate dehydrogenase E1 component: aceE.
3. [Dihydrolipoyllysine-residue acetyltransferase] S-acetyldihydrolipoyllysine => Acetyl-CoA + Enzyme N6-(dihydrolipoyl)lysine. Acetyl-CoA + Enzyme N6-(dihydrolipoyl)lysine <=> CoA + [Dihydrolipoyllysine-residue acetyltransferase] S-acetyldihydrolipoyllysine (R02569, EC 2.3.1.12). Catalysed by pyruvate dehydrogenase E2 component (dihydrolipoyllysine-residue acetyltransferase): aceF (SG0155).
* Alternative to steps 1-3: Pyruvate => Acetyl-CoA. Pyruvate + CoA + NAD+ <=> Acetyl-CoA + CO2 + NADH + H+ (R00209, EC 1.2.1.104). Catalysed by pyruvate dehydrogenase E1 component: aceE; dihydrolipoyl dehydrogenase: lpdA (SG0156); pyruvate dehydrogenase E2 component (dihydrolipoyllysine-residue acetyltransferase): aceF.
4. Enzyme N6-(dihydrolipoyl)lysine <=> Enzyme N6-(lipoyl)lysine. Enzyme N6-(dihydrolipoyl)lysine + NAD+ <=> Enzyme N6-(lipoyl)lysine + NADH + H+ (R07618, EC 1.8.1.4). Catalysed by dihydrolipoyl dehydrogenase: lpdA.

Lipoic acid biosynthesis, plants and bacteria, octanoyl-ACP => dihydrolipoyl-E2/H (module M00881, complete in this genome):
1. Octanoyl-[acp] => [Lipoyl-carrier protein E2]-N6-octanoyl-L-lysine. Octanoyl-[acp] + Lipoyl-carrier protein E2 <=> [Lipoyl-carrier protein E2]-N6-octanoyl-L-lysine + Acyl-carrier protein (R12427, EC 2.3.1.181). Catalysed by lipoyl(octanoyl) transferase: lipB (SG0639).
2. [Lipoyl-carrier protein E2]-N6-octanoyl-L-lysine => Enzyme N6-(dihydrolipoyl)lysine. [Lipoyl-carrier protein E2]-N6-octanoyl-L-lysine + [Fe-S] cluster scaffold protein carrying a [4Fe-4S]2+ cluster + 2 S-Adenosyl-L-methionine + 2 Reduced [2Fe-2S] ferredoxin + 8 H+ <=> Enzyme N6-(dihydrolipoyl)lysine + [Fe-S] cluster scaffold protein + 2 Hydrogen sulfide + 4 Fe2+ + 2 L-Methionine + 2 5'-Deoxyadenosine + 2 Oxidized [2Fe-2S] ferredoxin (R12423, EC 2.8.1.8). Catalysed by lipoyl synthase: lipA (SG0637).
3. From the substrate of step 1: Octanoyl-[acp] => [Glycine cleavage system H]-N6-octanoyl-L-lysine. Octanoyl-[acp] + Glycine cleavage system H <=> [Glycine cleavage system H]-N6-octanoyl-L-lysine + Acyl-carrier protein (R12428, EC 2.3.1.181). Catalysed by lipoyl(octanoyl) transferase: lipB.
4. [Glycine cleavage system H]-N6-octanoyl-L-lysine => Dihydrolipoylprotein. [Glycine cleavage system H]-N6-octanoyl-L-lysine + [Fe-S] cluster scaffold protein carrying a [4Fe-4S]2+ cluster + 2 S-Adenosyl-L-methionine + 2 Reduced [2Fe-2S] ferredoxin + 8 H+ <=> Dihydrolipoylprotein + [Fe-S] cluster scaffold protein + 2 Hydrogen sulfide + 4 Fe2+ + 2 L-Methionine + 2 5'-Deoxyadenosine + 2 Oxidized [2Fe-2S] ferredoxin (R12424, EC 2.8.1.8). Catalysed by lipoyl synthase: lipA.

Glycine cleavage system (module M00621, complete in this genome):
1. Glycine + Lipoylprotein <=> [Protein]-S8-aminomethyldihydrolipoyllysine + CO2 (R03425, EC 1.4.4.2). Catalysed by glycine cleavage system P protein (glycine dehydrogenase): gcvP (SG2948).
2. [Protein]-S8-aminomethyldihydrolipoyllysine + Tetrahydrofolate <=> Dihydrolipoylprotein + 5,10-Methylenetetrahydrofolate + Ammonia (R04125, EC 2.1.2.10). Catalysed by glycine cleavage system T protein (aminomethyltransferase): gcvT (SG2950).
3. Dihydrolipoylprotein <=> Lipoylprotein. Dihydrolipoylprotein + NAD+ <=> Lipoylprotein + NADH + H+ (R03815, EC 1.8.1.4). Catalysed by dihydrolipoyl dehydrogenase: lpdA.
4. From the substrate of step 2: Glycine + Tetrahydrofolate => Ammonia + 5,10-Methylenetetrahydrofolate. Glycine + Tetrahydrofolate + NAD+ <=> 5,10-Methylenetetrahydrofolate + Ammonia + CO2 + NADH + H+ (R01221, EC 1.4.1.27). Catalysed by glycine cleavage system P protein (glycine dehydrogenase): gcvP; dihydrolipoyl dehydrogenase: lpdA; glycine cleavage system T protein (aminomethyltransferase): gcvT; glycine cleavage system H protein: gcvH (SG2949).

Further reactions:
* 2-Oxoglutarate + Thiamin diphosphate => 3-Carboxy-1-hydroxypropyl-ThPP. 2-Oxoglutarate + Thiamin diphosphate <=> 3-Carboxy-1-hydroxypropyl-ThPP + CO2 (R00621, EC 1.2.4.2). Catalysed by 2-oxoglutarate dehydrogenase E1 component: sucA (SG0719).
* 3-Carboxy-1-hydroxypropyl-ThPP + Enzyme N6-(lipoyl)lysine <=> [Dihydrolipoyllysine-residue succinyltransferase] S-succinyldihydrolipoyllysine + Thiamin diphosphate (R03316, EC 1.2.4.2). Catalysed by 2-oxoglutarate dehydrogenase E1 component: sucA.
* [Dihydrolipoyllysine-residue succinyltransferase] S-glutaryldihydrolipoyllysine => Enzyme N6-(dihydrolipoyl)lysine + Glutaryl-CoA. Glutaryl-CoA + Enzyme N6-(dihydrolipoyl)lysine <=> CoA + [Dihydrolipoyllysine-residue succinyltransferase] S-glutaryldihydrolipoyllysine (R02571, EC 2.3.1.61). Catalysed by 2-oxoglutarate dehydrogenase E2 component (dihydrolipoamide succinyltransferase): sucB (SG0720).
* [Dihydrolipoyllysine-residue succinyltransferase] S-succinyldihydrolipoyllysine => Succinyl-CoA + Enzyme N6-(dihydrolipoyl)lysine. Succinyl-CoA + Enzyme N6-(dihydrolipoyl)lysine <=> CoA + [Dihydrolipoyllysine-residue succinyltransferase] S-succinyldihydrolipoyllysine (R02570, EC 2.3.1.61). Catalysed by 2-oxoglutarate dehydrogenase E2 component (dihydrolipoamide succinyltransferase): sucB.
* (R)-Lipoate => Lipoyl-AMP. ATP + (R)-Lipoate <=> Diphosphate + Lipoyl-AMP (R07770, EC 6.3.1.20). Catalysed by lipoate---protein ligase: lplA (SG4398).
* Octanoic acid => [Lipoyl-carrier protein E2]-N6-octanoyl-L-lysine. ATP + Octanoic acid + Lipoyl-carrier protein E2 <=> [Lipoyl-carrier protein E2]-N6-octanoyl-L-lysine + AMP + Diphosphate (R12429, EC 6.3.1.20). Catalysed by lipoate---protein ligase: lplA.
* (R)-Lipoate => Lipoylprotein. ATP + (R)-Lipoate + Glycine cleavage system H <=> Lipoylprotein + AMP + Diphosphate (R12433, EC 6.3.1.20). Catalysed by lipoate---protein ligase: lplA.
* Dihydrolipoate => Dihydrolipoyl-AMP. ATP + Dihydrolipoate <=> Dihydrolipoyl-AMP + Diphosphate (R12434). Catalysed by lipoate---protein ligase: lplA.
* (R)-Lipoate => Enzyme N6-(lipoyl)lysine. ATP + (R)-Lipoate + Lipoyl-carrier protein E2 <=> Enzyme N6-(lipoyl)lysine + AMP + Diphosphate (R12449, EC 6.3.1.20). Catalysed by lipoate---protein ligase: lplA.

Modules complete in this genome:
* Glycine cleavage system (M00621)
* Pyruvate oxidation, pyruvate => acetyl-CoA (M00307)
* Lipoic acid biosynthesis, plants and bacteria, octanoyl-ACP => dihydrolipoyl-E2/H (M00881)
